Serratia_liquefaciens_S38_bc38 (TheMEMOLab/SalmonMicrobialGenomeAtlas_SMGA): Nucleotide sugar metabolism
Organism: Serratia liquefaciens
3 reactions and 3 genes.

1. Glucose-1-Phosphate Thymidylyltransferase (G1PTT), EC 2.7.7.24
   dTTP + D-Glucose 1-phosphate + H+ => dTDP-glucose(2-) + Diphosphate  (cytosol)
   Genes: Serratia_liquefaciens_S38_bc38__testmultiplegenomes.RAST.CDS.2867

2. DTDPglucose 4, 6-Dehydratase (TDPGDH), EC 4.2.1.46
   dTDP-glucose(2-) => dTDP-4-dehydro-6-deoxy-alpha-D-glucose(2-) + H2O  (cytosol)
   Genes: Serratia_liquefaciens_S38_bc38__testmultiplegenomes.RAST.CDS.2868

3. UDP-4-amino-4-deoxy-L-arabinose--oxoglutarate aminotransferase (OGLUAT)
   L-glutamate + UDP-4-ketopentose <=> 2-Oxoglutarate + UDP-4-amino-4-deoxy-L-arabinose  (cytosol)
   Genes: Serratia_liquefaciens_S38_bc38__testmultiplegenomes.RAST.CDS.746